One subsystem of pxh2_transposed_filled_constrained (YahyaFarooqi/AntiGEM), a genome-scale metabolic model of Bacillus subtilis subsp. subtilis str. 168: 15 reactions and 14 genes.
The model file names no subsystems; reactions are grouped by the subsystem or pathway that their identifiers have in BiGG, VMH, KEGG or MetaCyc, so a group may be only a fragment of its pathway.

- 2 Isobutyryl-CoA + O2 → 2 2-Methylprop-2-enoyl-CoA + 2 H2O in the cytosol. Acyl CoA dehydrogenase  isobutyryl CoA (EC 1.3.99.2), encoded by ydbM or ldeJ or fadE. MetaNetX MNXR95362.
- H+ + 2 Pyruvate → (S)-2-Acetolactate + CO2 in the cytosol. Acetolactate synthase (EC 2.2.1.6), encoded by (ilvB and ilvH) or alsS. Rhea 25252, 25251; KEGG R00226; MetaNetX MNXR95271.
- (S)-2-Acetolactate + H+ + NADPH → (R)-2,3-Dihydroxy-3-methylbutanoate + NADP+ in the cytosol. Ketol-acid reductoisomerase (2,3-dihydroxy-3-methylbutanoate) (EC 1.1.1.86, 1.1.1.383), encoded by ilvC. Rhea 22070, 22068; KEGG R04439; MetaNetX MNXR97523.
- (R)-2,3-Dihydroxy-3-methylbutanoate → 3-Methyl-2-oxobutanoate + H2O in the cytosol. Dihydroxy-acid dehydratase (2,3-dihydroxy-3-methylbutanoate) (EC 4.2.1.9), encoded by ilvD. Rhea 24810, 24811; KEGG R04441; MetaNetX MNXR97358.
- 3-Methyl-2-oxobutanoate + Acetyl-CoA + H2O → 3-Carboxy-3-hydroxy-4-methylpentanoate + CoA + H+ in the cytosol. 2-isopropylmalate synthase (EC 2.3.3.13), encoded by leuA. Rhea 21527, 21525; KEGG R01213; MetaNetX MNXR100879.
- 3-Carboxy-3-hydroxy-4-methylpentanoate → 2-Isopropylmaleate + H2O in the cytosol. 2-isopropylmalate hydratase (EC 4.2.1.33), encoded by leuC and leuD. Rhea 16293, 16295; KEGG R03968; MetaNetX MNXR100826.
- 2-Isopropylmaleate + H2O → 3-Carboxy-2-hydroxy-4-methylpentanoate in the cytosol. 3-isopropylmalate dehydratase (EC 4.2.1.33), encoded by leuC and leuD. Rhea 10679, 10677; KEGG R04001; MetaNetX MNXR100827.
- 3-Carboxy-2-hydroxy-4-methylpentanoate + NAD+ → 3-Carboxy-4-methyl-2-oxopentanoate + H+ + NADH in the cytosol. 3-isopropylmalate dehydrogenase (EC 1.1.1.85), encoded by leuB. Rhea 10894, 10893; KEGG R04426; MetaNetX MNXR100878.
- 3-Carboxy-4-methyl-2-oxopentanoate + H+ → 4-Methyl-2-oxopentanoate + CO2 in the cytosol. 2-Oxo-4-methyl-3-carboxypentanoate decarboxylation (EC 1.1.1.85), no gene assigned. Rhea 25078, 25080; KEGG R01652; MetaNetX MNXR102180.
- 4-Methyl-2-oxopentanoate + L-Glutamate → 2-Oxoglutarate + L-Leucine in the cytosol. Leucine transaminase (EC 2.6.1.42, 2.6.1.6, 2.6.1.67), encoded by ilvK or ilvE. Rhea 18323, 18324; KEGG R01090; MetaNetX MNXR96229.
- 3-Methyl-2-oxobutanoate + L-Glutamate → 2-Oxoglutarate + L-Valine in the cytosol. Valine transaminase (EC 2.6.1.42, 2.6.1.6), encoded by ilvK or ilvE. Rhea 24813, 24816; KEGG R01214; MetaNetX MNXR96230.
- 2-Oxobutanoate + H+ + Pyruvate → (S)-2-Aceto-2-hydroxybutanoate + CO2 in the cytosol. 2-aceto-2-hydroxybutanoate synthase (EC 2.2.1.6), encoded by alsS or (ilvB and ilvH). Rhea 27657, 27655; KEGG R08648; MetaNetX MNXR95260.
- (S)-2-Aceto-2-hydroxybutanoate + H+ + NADPH → (R)-2,3-Dihydroxy-3-methylpentanoate + NADP+ in the cytosol. Ketol-acid reductoisomerase (2-Acetolactate) (EC 1.1.1.86), encoded by ilvC. Rhea 13496, 13494; MetaNetX MNXR100902.
- (R)-2,3-Dihydroxy-3-methylpentanoate → (S)-3-Methyl-2-oxopentanoate + H2O in the cytosol. Dihydroxy-acid dehydratase (2,3-dihydroxy-3-methylpentanoate) (EC 4.2.1.9), encoded by ilvD. Rhea 27694, 27696; KEGG R05070; MetaNetX MNXR97359.
- (S)-3-Methyl-2-oxopentanoate + L-Glutamate → 2-Oxoglutarate + L-Isoleucine in the cytosol. Isoleucine transaminase (EC 2.6.1.42), encoded by ilvE or ilvK. Rhea 24803, 24802; KEGG R02199; MetaNetX MNXR96228.

Genes: ydbM, ldeJ, fadE, ilvD, ilvE, ilvK, leuB, leuA, leuC, leuD, ilvC, ilvB, ilvH, alsS

Subsystem: Valine, leucine, and isoleucine metabolism